273121.8 (emmamglass/PATHGENN): Transport
Organism: Wolinella succinogenes DSM 1740
39 reactions.
The model file names no subsystems; reactions are grouped by the subsystem or pathway that their identifiers have in BiGG, VMH, KEGG or MetaCyc, so a group may be only a fragment of its pathway.

reaction | equation | compartment | EC | gene rule | PMID
rxn09841_c: fatty acid peroxisomal transport | hexacosanoate [extracellular] <=> hexacosanoate [cytosol] | several | - | - | -
rxn05618_c: manganese transport in via proton symport | Mn2+ [extracellular] + H+ [extracellular] <=> Mn2+ [cytosol] + H+ [cytosol] | several | 2.A.55.-.- | - | -
rxn09873_c: phosphatidylethanolamine vacuolar transport, yeast-specific | Phosphatidylethanolamine [extracellular] <=> Phosphatidylethanolamine [cytosol] | several | - | - | -
rxn31585_c: Light_rxn_2 | 3 Phosphate [extracellular] + 3 ADP [cytosol] + 14 H+ [extracellular] <=> 3 H2O [cytosol] + 3 ATP [cytosol] + 11 H+ [cytosol] | several | - | - | -
rxn05514_c: calcium transport in/out via proton antiporter | Ca2+ [extracellular] + H+ [extracellular] <=> Ca2+ [cytosol] + H+ [cytosol] | several | 2.A.19.-.- | - | -
rxn13679_c: Co(III) Reductase: S. oneidensis | methymenaquinol 7 [extracellular] + 2 Co3+ [extracellular] <=> methylmenaquinone 7 [cytosol] + 2 H+ [cytosol] + 2 Co2+ [cytosol] | several | - | - | -
rxn08241_c: cobalt (Co+2) transport via diffusion (extracellular to periplasm) | Co2+ [extracellular] <=> Co2+ [cytosol] | several | - | - | -
rxn13746_c: Sulfite Reductase (methylmenaquinone) | Sulfite [extracellular] + 3 methymenaquinol 7 [extracellular] <=> 3 H2O [cytosol] + H2S [cytosol] + 3 methylmenaquinone 7 [cytosol] | several | - | - | -
rxn12863_c: ATP-dependent permease AUS1 | Episterol [extracellular] <=> Episterol [cytosol] | several | - | - | -
rxn13121_c: Transport of dethiobiotin, mitochondrial | Dethiobiotin [extracellular] <=> Dethiobiotin [cytosol] | several | - | - | -
rxn05319_c: Trans-Rxnbwi-115401.Ce.Maizeexp.Oh_Oh | H2O [extracellular] <=> H2O [cytosol] | several | - | - | -
rxn13096_c: Mitochondrial thiamine pyrophosphate carrier 1 | TPP [extracellular] <=> TPP [cytosol] | several | - | - | -
rxn08921_c: magnesium (Mg+2) transport in/out via proton antiport (periplasm) | 2 H+ [extracellular] + Mg [extracellular] <=> 2 H+ [cytosol] + Mg [cytosol] | several | - | - | -
rxn32894_c: - | Dimethylacryloyl-CoA [extracellular] <=> Dimethylacryloyl-CoA [cytosol] | several | - | - | -
rxn13113_c: Transport of 4-methyl-2-oxopentanoate, mitochondrial | 4MOP [extracellular] <=> 4MOP [cytosol] | several | - | - | -
rxn41398_c: electrogenic potassium:proton antiport | 2 H+ [extracellular] + K+ [extracellular] <=> 2 H+ [cytosol] + K+ [cytosol] | several | - | - | -
rxn44825_c: Cotransport of L-histidine and H+ | 2 H+ [extracellular] + 2 L-Histidine [extracellular] <=> 2 H+ [cytosol] + 2 L-Histidine [cytosol] | several | - | - | -
rxn11327_c: rxn11327 | Histidine [extracellular] + H+ [extracellular] <=> H+ [cytosol] + L-Histidine [cytosol] | several | - | - | -
rxn45866_c: ADP:ATP exchange | Phosphate [extracellular] <=> ATP [cytosol] + ADP [cytosol] + Phosphate [cytosol] | several | - | - | -
rxn34247_c: Nadh Transport, Glyoxysome | H+ [extracellular] <=> NADH [cytosol] + H+ [cytosol] | several | - | - | -
rxn05241_c: L-Isoleucine Transport In Via Sodium Symport | L-Isoleucine [extracellular] + Na+ [extracellular] <=> L-Isoleucine [cytosol] + Na+ [cytosol] | several | - | - | -
rxn42988_c: Cotransport of L-serine and H+ | 2 L-Serine [extracellular] + 2 H+ [extracellular] <=> 2 L-Serine [cytosol] + 2 H+ [cytosol] | several | - | - | -
rxn40745_c: Cotransport of L-phenylalanine and H+ | 2 L-Phenylalanine [extracellular] + 2 H+ [extracellular] <=> 2 L-Phenylalanine [cytosol] + 2 H+ [cytosol] | several | - | - | -
rxn47471_c: Cotransport of L-methionine and H+ | 2 L-Methionine [extracellular] + 2 H+ [extracellular] <=> 2 L-Methionine [cytosol] + 2 H+ [cytosol] | several | - | - | -
rxn08233_c: Chloride/Proton Antiport | 2 Cl- [extracellular] + H+ [extracellular] <=> H+ [cytosol] + 2 Cl- [cytosol] | several | - | - | -
rxn47859_c: Cotransport of L-alanine and H+ | 2 L-Alanine [extracellular] + 2 H+ [extracellular] <=> 2 L-Alanine [cytosol] + 2 H+ [cytosol] | several | - | - | -
rxn08612_c: D-glucose transport via PEP:Pyr PTS (periplasm) | D-Glucose [extracellular] + Phosphoenolpyruvate [cytosol] => Pyruvate [cytosol] + D-glucose-6-phosphate [cytosol] | several | - | - | -
rxn34357_c: Aspartate:Na+ symporter | L-Aspartate [extracellular] + Na+ [extracellular] <=> L-Aspartate [cytosol] + Na+ [cytosol] | several | - | - | -
rxn09306_c: L-threonine  via sodium symport (periplasm) | L-Threonine [extracellular] + Na+ [extracellular] <=> L-Threonine [cytosol] + Na+ [cytosol] | several | - | - | -
rxn05663_c: Trans-Rxnbwi-115637.Ce.Maizeexp.Trp_Trp | L-Tryptophan [extracellular] + H+ [extracellular] <=> L-Tryptophan [cytosol] + H+ [cytosol] | several | 2.A.3.1.- | - | -
rxn46214_c: Cotransport of L-leucine and H+ | 2 H+ [extracellular] + 2 L-Leucine [extracellular] <=> 2 H+ [cytosol] + 2 L-Leucine [cytosol] | several | - | - | -
rxn32502_c: - | L-Glutamate [extracellular] + L-Proline [extracellular] <=> L-Glutamate [cytosol] + L-Proline [cytosol] | several | - | - | -
rxn05220_c: Trans-Rxnbwi-115362.Ce.Maizeexp.Asn_Asn | L-Asparagine [extracellular] <=> L-Asparagine [cytosol] | several | - | - | -
rxn05242_c: L-Valine Transport In Via Sodium Symport | L-Valine [extracellular] + Na+ [extracellular] <=> L-Valine [cytosol] + Na+ [cytosol] | several | - | - | -
rxn05301_c: Trans-Rxnbwi-115637.Ce.Maizeexp.Tyr_Tyr | L-Tyrosine [extracellular] + H+ [extracellular] <=> H+ [cytosol] + L-Tyrosine [cytosol] | several | 2.A.3.1.- | - | -
rxn42058_c: Cotransport of L-glycine and H+ | 2 Glycine [extracellular] + 2 H+ [extracellular] <=> 2 Glycine [cytosol] + 2 H+ [cytosol] | several | - | - | -
rxn27379_c: sodium independent glutamine/arginine exchange | L-Arginine [extracellular] + L-Glutamine [extracellular] <=> L-Arginine [cytosol] + L-Glutamine [cytosol] | several | - | - | -
rxn05151_c: Atp Phosphohydrolase (Polar-Amino-Acid-Importing) | L-Lysine [extracellular] + H2O [extracellular] + ATP [cytosol] => ADP [cytosol] + Phosphate [cytosol] + L-Lysine [cytosol] + H+ [cytosol] | several | 3.6.3.21 | - | -
rxn47074_c: Cotransport of L-cysteine and H+ | 2 H+ [extracellular] + 2 L-Cysteine [extracellular] <=> 2 H+ [cytosol] + 2 L-Cysteine [cytosol] | several | - | - | -